# Lipoic acid metabolism - Acetobacter pasteurianus IFO 3283-03
KEGG pathway apf00785
Organism: Acetobacter pasteurianus IFO 3283-03 (Prokaryotes > Bacteria > Alphaproteobacteria > Acetobacter)
Genes are placed on KEGG's reference pathway by orthology. The organism may not use every step.
Class: Metabolism > Metabolism of cofactors and vitamins

## Pyruvate oxidation, pyruvate => acetyl-CoA (module M00307, complete in this genome)
(1) Pyruvate + Thiamin diphosphate => 2-(alpha-Hydroxyethyl)thiamine diphosphate. Pyruvate + Thiamin diphosphate <=> 2-(alpha-Hydroxyethyl)thiamine diphosphate + CO2 (R00014, EC 1.2.4.1). Catalysed by pyruvate dehydrogenase E1 component subunit alpha: APA03_12180; pyruvate dehydrogenase E1 component subunit beta: APA03_12170.
(2) 2-(alpha-Hydroxyethyl)thiamine diphosphate + Enzyme N6-(lipoyl)lysine <=> [Dihydrolipoyllysine-residue acetyltransferase] S-acetyldihydrolipoyllysine + Thiamin diphosphate (R03270, EC 1.2.4.1). Catalysed by pyruvate dehydrogenase E1 component subunit alpha: APA03_12180; pyruvate dehydrogenase E1 component subunit beta: APA03_12170.
(3) [Dihydrolipoyllysine-residue acetyltransferase] S-acetyldihydrolipoyllysine => Acetyl-CoA + Enzyme N6-(dihydrolipoyl)lysine. Acetyl-CoA + Enzyme N6-(dihydrolipoyl)lysine <=> CoA + [Dihydrolipoyllysine-residue acetyltransferase] S-acetyldihydrolipoyllysine (R02569, EC 2.3.1.12). Catalysed by pyruvate dehydrogenase E2 component (dihydrolipoyllysine-residue acetyltransferase): APA03_05960, APA03_12160.
  Alternative to steps 1-3: Pyruvate => Acetyl-CoA. Pyruvate + CoA + NAD+ <=> Acetyl-CoA + CO2 + NADH + H+ (R00209, EC 1.2.1.104). Catalysed by pyruvate dehydrogenase E1 component subunit alpha: APA03_12180; pyruvate dehydrogenase E1 component subunit beta: APA03_12170; dihydrolipoyl dehydrogenase: APA03_07680, APA03_12150; pyruvate dehydrogenase E2 component (dihydrolipoyllysine-residue acetyltransferase): APA03_05960, APA03_12160. Alternatively: 2 Reduced ferredoxin + Acetyl-CoA + CO2 + 2 H+ <=> 2 Oxidized ferredoxin + Pyruvate + CoA (R01196, EC 1.2.7.1). Catalysed by pyruvate-ferredoxin/flavodoxin oxidoreductase: APA03_14730. Alternatively: Pyruvate + CoA + Oxidized flavodoxin <=> Acetyl-CoA + CO2 + Reduced flavodoxin (R10866, EC 1.2.8.1). Catalysed by pyruvate-ferredoxin/flavodoxin oxidoreductase: APA03_14730.
(4) Enzyme N6-(dihydrolipoyl)lysine <=> Enzyme N6-(lipoyl)lysine. Enzyme N6-(dihydrolipoyl)lysine + NAD+ <=> Enzyme N6-(lipoyl)lysine + NADH + H+ (R07618, EC 1.8.1.4). Catalysed by dihydrolipoyl dehydrogenase: APA03_07680, APA03_12150.

## Lipoic acid biosynthesis, plants and bacteria, octanoyl-ACP => dihydrolipoyl-E2/H (module M00881, complete in this genome)
(1) Octanoyl-[acp] => [Lipoyl-carrier protein E2]-N6-octanoyl-L-lysine. Octanoyl-[acp] + Lipoyl-carrier protein E2 <=> [Lipoyl-carrier protein E2]-N6-octanoyl-L-lysine + Acyl-carrier protein (R12427, EC 2.3.1.181). Catalysed by lipoyl(octanoyl) transferase: APA03_11150.
(2) [Lipoyl-carrier protein E2]-N6-octanoyl-L-lysine => Enzyme N6-(dihydrolipoyl)lysine. [Lipoyl-carrier protein E2]-N6-octanoyl-L-lysine + [Fe-S] cluster scaffold protein carrying a [4Fe-4S]2+ cluster + 2 S-Adenosyl-L-methionine + 2 Reduced [2Fe-2S] ferredoxin + 8 H+ <=> Enzyme N6-(dihydrolipoyl)lysine + [Fe-S] cluster scaffold protein + 2 Hydrogen sulfide + 4 Fe2+ + 2 L-Methionine + 2 5'-Deoxyadenosine + 2 Oxidized [2Fe-2S] ferredoxin (R12423, EC 2.8.1.8). Catalysed by lipoyl synthase: APA03_12140.
(3) From the substrate of step 1: Octanoyl-[acp] => [Glycine cleavage system H]-N6-octanoyl-L-lysine. Octanoyl-[acp] + Glycine cleavage system H <=> [Glycine cleavage system H]-N6-octanoyl-L-lysine + Acyl-carrier protein (R12428, EC 2.3.1.181). Catalysed by lipoyl(octanoyl) transferase: APA03_11150.
(4) [Glycine cleavage system H]-N6-octanoyl-L-lysine => Dihydrolipoylprotein. [Glycine cleavage system H]-N6-octanoyl-L-lysine + [Fe-S] cluster scaffold protein carrying a [4Fe-4S]2+ cluster + 2 S-Adenosyl-L-methionine + 2 Reduced [2Fe-2S] ferredoxin + 8 H+ <=> Dihydrolipoylprotein + [Fe-S] cluster scaffold protein + 2 Hydrogen sulfide + 4 Fe2+ + 2 L-Methionine + 2 5'-Deoxyadenosine + 2 Oxidized [2Fe-2S] ferredoxin (R12424, EC 2.8.1.8). Catalysed by lipoyl synthase: APA03_12140.

## Glycine cleavage system (module M00621, complete in this genome)
(1) Glycine + Lipoylprotein <=> [Protein]-S8-aminomethyldihydrolipoyllysine + CO2 (R03425, EC 1.4.4.2). Catalysed by glycine cleavage system P protein (glycine dehydrogenase): APA03_24220.
(2) [Protein]-S8-aminomethyldihydrolipoyllysine + Tetrahydrofolate <=> Dihydrolipoylprotein + 5,10-Methylenetetrahydrofolate + Ammonia (R04125, EC 2.1.2.10). Catalysed by glycine cleavage system T protein (aminomethyltransferase): APA03_24240.
(3) Dihydrolipoylprotein <=> Lipoylprotein. Dihydrolipoylprotein + NAD+ <=> Lipoylprotein + NADH + H+ (R03815, EC 1.8.1.4). Catalysed by dihydrolipoyl dehydrogenase: APA03_07680, APA03_12150.
(4) From the substrate of step 2: Glycine + Tetrahydrofolate => Ammonia + 5,10-Methylenetetrahydrofolate. Glycine + Tetrahydrofolate + NAD+ <=> 5,10-Methylenetetrahydrofolate + Ammonia + CO2 + NADH + H+ (R01221, EC 1.4.1.27). Catalysed by glycine cleavage system P protein (glycine dehydrogenase): APA03_24220; dihydrolipoyl dehydrogenase: APA03_07680, APA03_12150; glycine cleavage system T protein (aminomethyltransferase): APA03_24240; glycine cleavage system H protein: APA03_24230.

## Further reactions
  2-Oxoglutarate + Thiamin diphosphate => 3-Carboxy-1-hydroxypropyl-ThPP. 2-Oxoglutarate + Thiamin diphosphate <=> 3-Carboxy-1-hydroxypropyl-ThPP + CO2 (R00621, EC 1.2.4.2). Catalysed by 2-oxoglutarate dehydrogenase E1 component: APA03_07660.
  3-Carboxy-1-hydroxypropyl-ThPP + Enzyme N6-(lipoyl)lysine <=> [Dihydrolipoyllysine-residue succinyltransferase] S-succinyldihydrolipoyllysine + Thiamin diphosphate (R03316, EC 1.2.4.2). Catalysed by 2-oxoglutarate dehydrogenase E1 component: APA03_07660.
  [Dihydrolipoyllysine-residue succinyltransferase] S-glutaryldihydrolipoyllysine => Enzyme N6-(dihydrolipoyl)lysine + Glutaryl-CoA. Glutaryl-CoA + Enzyme N6-(dihydrolipoyl)lysine <=> CoA + [Dihydrolipoyllysine-residue succinyltransferase] S-glutaryldihydrolipoyllysine (R02571, EC 2.3.1.61). Catalysed by 2-oxoglutarate dehydrogenase E2 component (dihydrolipoamide succinyltransferase): APA03_07670.
  [Dihydrolipoyllysine-residue succinyltransferase] S-succinyldihydrolipoyllysine => Succinyl-CoA + Enzyme N6-(dihydrolipoyl)lysine. Succinyl-CoA + Enzyme N6-(dihydrolipoyl)lysine <=> CoA + [Dihydrolipoyllysine-residue succinyltransferase] S-succinyldihydrolipoyllysine (R02570, EC 2.3.1.61). Catalysed by 2-oxoglutarate dehydrogenase E2 component (dihydrolipoamide succinyltransferase): APA03_07670.

## Compounds on the reference map, across all species
CO2; Ammonia; Pyruvate; Acetyl-CoA; 2-Oxoglutarate; Glycine; Thiamin diphosphate; Succinyl-CoA; Tetrahydrofolate; 3-Methyl-2-oxobutanoic acid; 5,10-Methylenetetrahydrofolate; 4-Methyl-2-oxopentanoate; 2-Oxoadipate; Glutaryl-CoA; 2-Methylpropanoyl-CoA; (S)-3-Methyl-2-oxopentanoic acid; [Protein]-S8-aminomethyldihydrolipoyllysine; Octanoyl-CoA; Lipoylprotein; Dihydrolipoate; 3-Methylbutanoyl-CoA; Dihydrolipoylprotein; 2-(alpha-Hydroxyethyl)thiamine diphosphate; 3-Carboxy-1-hydroxypropyl-ThPP; Octanoyl-[acp]; [Dihydrolipoyllysine-residue succinyltransferase] S-glutaryldihydrolipoyllysine; Octanoic acid; Enzyme N6-(lipoyl)lysine; Enzyme N6-(dihydrolipoyl)lysine; 3-Methyl-1-hydroxybutyl-ThPP; [Dihydrolipoyllysine-residue (2-methylpropanoyl)transferase] S-(3-methylbutanoyl)dihydrolipoyllysine; 2-Methyl-1-hydroxypropyl-ThPP; [Dihydrolipoyllysine-residue (2-methylpropanoyl)transferase] S-(2-methylpropanoyl)dihydrolipoyllysine; 2-Methyl-1-hydroxybutyl-ThPP; [Dihydrolipoyllysine-residue (2-methylpropanoyl)transferase] S-(2-methylbutanoyl)dihydrolipoyllysine; (S)-2-Methylbutanoyl-CoA; Lipoyl-AMP; (R)-Lipoate; [Dihydrolipoyllysine-residue succinyltransferase] S-succinyldihydrolipoyllysine; [Dihydrolipoyllysine-residue acetyltransferase] S-acetyldihydrolipoyllysine; [Glycine cleavage system H]-N6-octanoyl-L-lysine; [Lipoyl-carrier protein E2]-N6-octanoyl-L-lysine; Dihydrolipoyl-AMP; 4-Carboxy-1-hydroxybutyryl-ThPP

## Modules complete in this genome
  Glycine cleavage system (M00621)
  Pyruvate oxidation, pyruvate => acetyl-CoA (M00307)
  Lipoic acid biosynthesis, plants and bacteria, octanoyl-ACP => dihydrolipoyl-E2/H (M00881)

## Related pathways
  Citrate cycle (TCA cycle); Fatty acid biosynthesis; Glycine, serine and threonine metabolism; Valine, leucine and isoleucine degradation; Lysine degradation; Pyruvate metabolism
